Path2Models BMID000000140229: Reactions with no subsystem (part 3 of 4)
Organism: Corynebacterium diphtheriae (strain VA01)
630 reactions and 306 genes.

- H(+) + pyruvate ⇌ CO(2) + acetaldehyde in the intracellular. pyruvate carboxy-lyase (acetaldehyde-forming) (EC 4.1.1.1, 4.1.1.7, 4.1.1.72, 4.1.1.74, 4.1.1.82), encoded by MetaCyc_GHYD_643_MONOMER.
- 4-fluoro-L-threonine zwitterion + acetaldehyde ⇌ L-threonine zwitterion + fluoroacetaldehyde in the intracellular. fluoroacetaldehyde:L-threonine aldehydetransferase (EC 2.2.1.8), no gene assigned.
- H2O + fluoroacetaldehyde + NAD(+) ⇌ 2 H(+) + NADH(2-) + fluoroacetate in the intracellular. fluoroacetaldehyde:NAD+ oxidoreductase (EC 1.2.1.69), no gene assigned.
- 2 H(+) + NADH(2-) + urate ⇌ 9H-xanthine + H2O + NAD(+) in the intracellular. MNXR26379_i (EC 1.17.1.4), no gene assigned.
- NADH(2-) + 4-chloro-crotonyl-CoA + CO(2) ⇌ chloroethylmalonyl-CoA + NAD(+) in the intracellular. MNXR21672_i (EC 1.1.1.-), no gene assigned.
- H(+) + 2 CoA + CO(2) + salinosporamide A ⇌ chloroethylmalonyl-CoA + L-3-cyclohex-2'-enylalanine + acetyl-CoA(4-) in the intracellular. MNXR62457_i, encoded by MetaCyc_GHYD_1897_MONOMER.
- H(+) + an aminated amine donor + 3-[(1S)-cyclohex-3-en-1-yl)]-2-oxopropanoate ⇌ L-3-cyclohex-2'-enylalanine + a deaminated amine donor in the intracellular. MNXR62456_i (EC 2.6.1.-), no gene assigned.
- H(+) + an aminated amine donor + vanillin ⇌ vanillylamine + a deaminated amine donor in the intracellular. MNXR63637_i (EC 2.6.1.-), encoded by MetaCyc_GHYD_140_MONOMER.
- H(+) + CoA + N-acetylphosphinatothricinate(2-) ⇌ acetyl-CoA(4-) + phosphinothricin(1-) in the intracellular. acetyl-CoA:phosphinothricin N-acetyltransferase (EC 2.3.1.183), encoded by MetaCyc_GHYD_833_MONOMER.
- CoA + a ribosomal protein-N-acetyl-L-alanine ⇌ acetyl-CoA(4-) + a ribosomal protein-L-alanine in the intracellular. MNXR19372_i (EC 2.3.1.128), encoded by MetaCyc_GHYD_766_MONOMER.
- CoA + CO(2) + an acetoacetyl-[acp] ⇌ acetyl-CoA(4-) + a malonyl-[acp] in the intracellular. MNXR19386_i (EC 2.3.1.180), encoded by MetaCyc_GHYD_1686_MONOMER.
- CoA + CO(2) + a 3-oxo-behenoyl-[acp] ⇌ icosanoyl-CoA(4-) + a malonyl-[acp] in the intracellular. MNXR24531_i (EC 2.3.1.41), encoded by MetaCyc_GHYD_1686_MONOMER.
- a 3-oxo-cis-Δ9-hexadecenoyl-[acp] + CO(2) + holo-[acyl-carrier protein] ⇌ a cis-Δ7-tetradecenoyl-[acp] + a malonyl-[acp] in the intracellular. MNXR37316_i (EC 2.3.1.41), no gene assigned.
- H(+) + a trans-Δ3-cis-Δ7-tetradecenoyl-[acp] + NADPH ⇌ a cis-Δ7-tetradecenoyl-[acp] + NADP(+) in the intracellular. MNXR20967_i (EC 1.3.1.10), no gene assigned.
- H(+) + NADPH + a 3-oxoacyl-[acp] ⇌ NADP(+) + a (3R)-3-hydroxyacyl-[acyl-carrier protein] in the intracellular. MNXR19616_i (EC 1.1.1.100), encoded by MetaCyc_GHYD_1739_MONOMER.
- H2O + a trans-2-enoyl-[acyl-carrier protein] ⇌ a (3R)-3-hydroxyacyl-[acyl-carrier protein] in the intracellular. MNXR19611_i (EC 4.2.1.59), encoded by MetaCyc_GHYD_1739_MONOMER.
- H(+) + NADPH + a 3-oxo-docosapentaenoyl [acp] ⇌ NADP(+) + 3R-hydroxy-docosapentaenoyl [acp] in the intracellular. MNXR62742_i (EC 1.1.1.100), no gene assigned.
- H(+) + NADPH + a trans hexadecenoyl-[acp] ⇌ a palmitoyl-[acp] + NADP(+) in the intracellular. MNXR23883_i (EC 1.3.1.39), no gene assigned.
- H(+) + a palmitoyl-[acp] + malonyl-CoA ⇌ a 3-oxo-stearoyl-[acp] + CoA + CO(2) in the intracellular. MNXR63788_i (EC 2.3.1.41), no gene assigned.
- H(+) + a 3-oxo-stearoyl-[acp] + NADPH ⇌ a (R)-3-hydroxystearoyl-[acp] + NADP(+) in the intracellular. MNXR23932_i (EC 1.1.1.100), no gene assigned.
- a trans-octadec-2-enoyl-[acp] + H2O ⇌ a (R)-3-hydroxystearoyl-[acp] in the intracellular. MNXR23933_i (EC 4.2.1.59), no gene assigned.
- H(+) + NADPH + a trans tetradec-2-enoyl-[acp] ⇌ NADP(+) + a myristoyl-[acp] in the intracellular. MNXR23880_i (EC 1.3.1.39), no gene assigned.
- H(+) + NADPH + an acetoacetyl-[acp] ⇌ NADP(+) + a (R)-3-hydroxybutanoyl-[acp] in the intracellular. MNXR23861_i (EC 1.1.1.100), encoded by MetaCyc_GHYD_1739_MONOMER.
- H2O + a crotonyl-[acp] ⇌ a (R)-3-hydroxybutanoyl-[acp] in the intracellular. MNXR20006_i (EC 4.2.1.59), no gene assigned.
- H(+) + aldehyde + NADPH ⇌ NADP(+) + a primary alcohol in the intracellular. primary_alcohol:NADP+ oxidoreductase (EC 1.1.1.2, 1.1.1.71), encoded by MetaCyc_GHYD_1990_MONOMER or MetaCyc_GHYD_2013_MONOMER.
- thioredoxin + alkyl hydroperoxide ⇌ thioredoxin disulfide + H2O + a primary alcohol in the intracellular. MNXR63926_i (EC 1.11.1.15), encoded by MetaCyc_GHYD_1264_MONOMER.
- H2O + glycerol 1-phosphodiester ⇌ H(+) + sn-glycerol 3-phosphate(2-) + a primary alcohol in the intracellular. Glycerophosphodiester glycerophosphohydrolase (EC 3.1.4.46), encoded by MetaCyc_GHYD_2120_MONOMER.
- a primary alcohol + 2 an oxidized cytochrome c550 ⇌ aldehyde + 2 a reduced cytochrome c550 in the intracellular. MNXR37387_i (EC 1.1.2.8), encoded by MetaCyc_GHYD_1990_MONOMER.
- H(+) + a 2-oxocarboxylate ⇌ CO(2) + aldehyde in the intracellular. 2-oxo-acid carboxy-lyase (aldehyde-forming) (EC 4.1.1.1), encoded by MetaCyc_GHYD_643_MONOMER.
- a primary alcohol + an oxidized azurin ⇌ aldehyde + a reduced azurin in the intracellular. alcohol:azurin oxidoreductase (EC 1.1.9.1), encoded by MetaCyc_GHYD_1990_MONOMER.
- 2 an oxidized cytochrome cL + a primary alcohol ⇌ 2 a reduced cytochrome cL + aldehyde in the intracellular. MNXR37386_i (EC 1.1.2.7), encoded by MetaCyc_GHYD_1990_MONOMER.
- 2-Hydroxymuconate semialdehyde + CO(2) ⇌ H(+) + H(+) + 2-hydroxy-5-carboxymuconate-6-semialdehyde in the intracellular. MNXR62231_i, no gene assigned.
- H(+) + 2-hydroxy-5-carboxymuconate-6-semialdehyde ⇌ 3,4-dihydroxybenzoate + dioxygen in the intracellular. MNXR21085_i, no gene assigned.
- 2 H(+) + 2 superoxide ⇌ hydrogen peroxide + dioxygen in the intracellular. superoxide:superoxide oxidoreductase (EC 1.15.1.1), encoded by MetaCyc_GHYD_2126_MONOMER or MetaCyc_GHYD_2204_MONOMER.
- 2 H2O + 4 ferricytochrome c ⇌ 4 a reduced c-type cytochrome + dioxygen in the intracellular. MNXR61914_i (EC 1.9.3.1), encoded by MetaCyc_GHYD_1538_MONOMER or MetaCyc_GHYD_1539_MONOMER or MetaCyc_GHYD_1540_MONOMER or MetaCyc_GHYD_1758_MONOMER.
- (S)-lactate + 2 ferricytochrome c ⇌ 2 a reduced c-type cytochrome + pyruvate in the intracellular. MNXR61999_i (EC 1.1.2.3), encoded by MetaCyc_GHYD_334_MONOMER or MetaCyc_GHYD_2121_MONOMER.
- H2O + 2 ferricytochrome c + dinitrogen oxide ⇌ 2 H(+) + 2 a reduced c-type cytochrome + 2 nitric oxide in the intracellular. MNXR62050_i (EC 1.7.2.5), encoded by MetaCyc_GHYD_2115_MONOMER.
- H2O + 2 ferricytochrome c + dinitrogen ⇌ 2 H(+) + 2 a reduced c-type cytochrome + dinitrogen oxide in the intracellular. MNXR62554_i (EC 1.7.2.4), no gene assigned.
- H2O + nitric oxide + ferricytochrome c ⇌ 2 H(+) + nitrite + a reduced c-type cytochrome in the intracellular. MNXR62051_i (EC 1.7.2.1), no gene assigned.
- 3 H(+) + a reduced c-type cytochrome + nitric oxide ⇌ ferricytochrome c + hydroxylamine in the intracellular. MNXR63083_i (EC 1.7.2.-), no gene assigned.
- H2O + 2 ferricytochrome c + hydroxylamine ⇌ 5 H(+) + nitrite + 2 a reduced c-type cytochrome in the intracellular. MNXR61976_i (EC 1.7.2.-), no gene assigned.
- pyruvate + hydroxylamine ⇌ H2O + pyruvate oxime in the intracellular. MNXR22557_i, no gene assigned.
- H2O + 2 an oxidized pseudoazurin + dinitrogen oxide ⇌ 2 H(+) + a reduced pseudoazurin + 2 nitric oxide in the intracellular. MNXR22275_i (EC 1.7.9.-), encoded by MetaCyc_GHYD_2115_MONOMER.
- pyruvate + N-acetyl-alpha-D-mannosamine ⇌ N-acetylneuraminate in the intracellular. MNXR61854_i (EC 4.1.3.3), encoded by MetaCyc_GHYD_1385_MONOMER.
- 2 Fe(2+) + 2 dioxygen ⇌ 2 Fe(3+) + 2 superoxide in the intracellular. MNXR22215_i, no gene assigned.
- H(+) + Fe(2+) + hydrogen peroxide ⇌ Fe(3+) + H2O + hydroxyl in the intracellular. MNXR62621_i, no gene assigned.
- H(+) + 8-oxo-dGTP ⇌ dGTP(3-) + hydroxyl in the intracellular. MNXR62372_i, no gene assigned.
- H(+) + 8-oxo-GTP ⇌ GTP + hydroxyl in the intracellular. MNXR62371_i, no gene assigned.
- H2O + dGTP(3-) + an oxidized flavodoxin ⇌ a reduced flavodoxin + GTP in the intracellular. MNXR24366_i, no gene assigned.
- H2O + dCTP(3-) + an oxidized flavodoxin ⇌ a reduced flavodoxin + CTP(3-) in the intracellular. MNXR24363_i, no gene assigned.
- H2O + an oxidized flavodoxin + dUTP(3-) ⇌ UTP (3-) + a reduced flavodoxin in the intracellular. MNXR24364_i, no gene assigned.
- H2O + dATP + an oxidized flavodoxin ⇌ ATP + a reduced flavodoxin in the intracellular. MNXR24365_i, no gene assigned.
- diphosphate(3-) + a uridylylated PII protein ⇌ a PII protein + UTP (3-) in the intracellular. MNXR24870_i (EC 2.7.7.59), encoded by MetaCyc_GHYD_1448_MONOMER.
- ATP + a tRNA precursor + 2 CTP(3-) ⇌ 3 diphosphate(3-) + a tRNA containing a 3' CCA end in the intracellular. MNXR24844_i (EC 2.7.7.72), encoded by MetaCyc_GHYD_2246_MONOMER.
- H(+) + canavaninosuccinate + diphosphate(3-) + AMP ⇌ O-ureidohomoserine + ATP + L-aspartate(1-) in the intracellular. MNXR20784_i (EC 6.3.4.5), encoded by MetaCyc_GHYD_1075_MONOMER.
- carbamoyl phosphate(2-) + L-canaline ⇌ O-ureidohomoserine + phosphate in the intracellular. MNXR23556_i (EC 2.1.3.-), encoded by MetaCyc_GHYD_1073_MONOMER.
- an L-amino acid + L-aspartate(1-) ⇌ a dipetide with aspartate at N-terminal + H2O in the intracellular. MNXR36924_i (EC 3.4.13.21), encoded by MetaCyc_GHYD_1142_MONOMER.
- 2 Geranylgeranyl diphosphate ⇌ 2 diphosphate(3-) + all-trans-phytoene in the intracellular. geranylgeranyl-diphosphate:geranylgeranyl-diphosphate geranylgeranyltransferase (EC 2.5.1.-, 2.5.1.99), encoded by MetaCyc_GHYD_1764_MONOMER.
- 2 H(+) + diphosphate(3-) + AMP + glutamyl-queuosine at position 34 of a tRNAAsp ⇌ ATP + L-glutamate + queuosine at position 34 of a tRNAAsp in the intracellular. MNXR63924_i (EC 2.4.1.-), encoded by MetaCyc_GHYD_164_MONOMER.
- ATP + an N10-formyl-tetrahydrofolate + L-glutamate ⇌ ADP + an N10-formyl-tetrahydrofolate + phosphate in the intracellular. MNXR37110_i (EC 6.3.2.17), encoded by MetaCyc_GHYD_1698_MONOMER.
- ADP + an N10-formyl-tetrahydrofolate + phosphate ⇌ a tetrahydrofolate-glutamate + ATP + formate in the intracellular. MNXR22734_i (EC 6.3.4.3), encoded by MetaCyc_GHYD_1157_MONOMER.
- H(+) + N(2)-formyl-N(1)-(5-phospho-D-ribosyl)glycinamide(2-) + ADP + phosphate ⇌ ATP + formate + N(1)-(5-phospho-D-ribosyl)glycinamide(1-) in the intracellular. glycinamide ribonucleotide transformylase (EC 2.1.2.-), encoded by MetaCyc_GHYD_741_MONOMER or MetaCyc_GHYD_1942_MONOMER.
- H2O + formyl-L-methionyl peptide ⇌ H(+) + formate + methionyl peptide in the intracellular. Formyl-L-methionyl peptide amidohydrolase (EC 3.5.1.88), encoded by MetaCyc_GHYD_1227_MONOMER or MetaCyc_GHYD_1927_MONOMER.
- H2O + GTP ⇌ H(+) + formate + 7,8-dihydroneopterin 3'-triphosphate(4-) in the intracellular. GTP 7,8-8,9-dihydrolase (EC 3.5.4.16), encoded by MetaCyc_GHYD_1889_MONOMER.
- a tetrahydrofolate-glutamate + ATP + L-glutamate ⇌ a tetrahydrofolate-glutamate + ADP + phosphate in the intracellular. MNXR37108_i (EC 6.3.2.17), encoded by MetaCyc_GHYD_1698_MONOMER.
- a 5,10-methylene-tetrahydrofolate + ATP + L-glutamate ⇌ a 5,10-methylene-tetrahydrofolate + ADP + phosphate in the intracellular. MNXR37935_i (EC 6.3.2.17), encoded by MetaCyc_GHYD_1698_MONOMER.
- diphosphate(3-) + AMP + a (R)-2-hydroxy straight chain 2,3,4-saturated fatty acyl CoA ⇌ CoA + ATP + a (R)-2-hydroxy straight chain 2,3,4-saturated fatty acid in the intracellular. MNXR64146_i (EC 6.2.1.-), no gene assigned.
- H(+) + a 1,2-diacylglycerol-3-phosphate + CTP(3-) ⇌ diphosphate(3-) + a CDP-2,3,4-saturated-diacylglycerol in the intracellular. MNXR63932_i (EC 2.7.7.41), encoded by MetaCyc_GHYD_1425_MONOMER.
- diphosphate(3-) + (Z)-15-tetracosenoyl-CoA + AMP ⇌ CoA + ATP + nervonate in the intracellular. MNXR55353_i (EC 6.2.1.3), encoded by MetaCyc_GHYD_266_MONOMER or MetaCyc_GHYD_293_MONOMER or MetaCyc_GHYD_294_MONOMER or MetaCyc_GHYD_935_MONOMER or MetaCyc_GHYD_1626_MONOMER or MetaCyc_GHYD_2062_MONOMER.
- pristanate + CoA + ATP ⇌ pristanoyl-CoA + diphosphate(3-) + AMP in the intracellular. RXN66-484, encoded by MetaCyc_GHYD_266_MONOMER or MetaCyc_GHYD_293_MONOMER or MetaCyc_GHYD_294_MONOMER or MetaCyc_GHYD_935_MONOMER or MetaCyc_GHYD_1626_MONOMER or MetaCyc_GHYD_2062_MONOMER.
- phytenate: C20H37O2 + ATP + CoA ⇌ phytenoyl-CoA: C41H68N7O17P3S + AMP + diphosphate(3-) in the intracellular. RXN66-480, encoded by MetaCyc_GHYD_266_MONOMER or MetaCyc_GHYD_293_MONOMER or MetaCyc_GHYD_294_MONOMER or MetaCyc_GHYD_935_MONOMER or MetaCyc_GHYD_1626_MONOMER or MetaCyc_GHYD_2062_MONOMER.
- caprate + CoA + ATP ⇌ diphosphate(3-) + AMP + decanoyl-CoA in the intracellular. MNXR1994_i (EC 6.2.1.3), encoded by MetaCyc_GHYD_266_MONOMER or MetaCyc_GHYD_293_MONOMER or MetaCyc_GHYD_294_MONOMER or MetaCyc_GHYD_935_MONOMER or MetaCyc_GHYD_1626_MONOMER or MetaCyc_GHYD_2062_MONOMER.
- an oxidized electron-transfer flavoprotein + decanoyl-CoA ⇌ a reduced electron-transfer flavoprotein + trans-dec-2-enoyl-CoA in the intracellular. MNXR63112_i (EC 1.3.8.7), encoded by MetaCyc_GHYD_1688_MONOMER.
- an oxidized electron-transfer flavoprotein + 2-methylbutanoyl-CoA ⇌ a reduced electron-transfer flavoprotein + 2-methylbut-2-enoyl-CoA in the intracellular. MNXR36760_i (EC 1.3.8.5), no gene assigned.
- an oxidized electron-transfer flavoprotein + a medium-chain 2,3,4-saturated fatty acyl CoA ⇌ a reduced electron-transfer flavoprotein + a medium-chain trans-2,3-dehydroacyl-CoA in the intracellular. MNXR62459_i (EC 1.3.8.7), encoded by MetaCyc_GHYD_1688_MONOMER.
- an oxidized electron-transfer flavoprotein + a 2,3,4-saturated fatty acyl CoA ⇌ a reduced electron-transfer flavoprotein + a trans-2-enoyl-CoA in the intracellular. MNXR61857_i (EC 1.3.8.-), encoded by MetaCyc_GHYD_1688_MONOMER.
- a cis-3-enoyl-CoA ⇌ a trans-2-enoyl-CoA in the intracellular. MNXR20332_i (EC 5.3.3.8), no gene assigned.
- H2O + a trans-2-enoyl-CoA ⇌ a (3R)-3-hydroxyacyl-CoA in the intracellular. MNXR22911_i (EC 4.2.1.119), encoded by MetaCyc_GHYD_697_MONOMER or MetaCyc_GHYD_787_MONOMER.
- a cis-2-enoyl-CoA + H2O ⇌ a (3R)-3-hydroxyacyl-CoA in the intracellular. MNXR22956_i (EC 4.2.1.17), encoded by MetaCyc_GHYD_697_MONOMER or MetaCyc_GHYD_787_MONOMER.
- diphosphate(3-) + AMP + eicosapentaenoyl-CoA ⇌ CoA + all-cis-5,8,11,14,17-icosapentaenoate + ATP in the intracellular. MNXR62726_i (EC 6.2.1.3), encoded by MetaCyc_GHYD_266_MONOMER or MetaCyc_GHYD_293_MONOMER or MetaCyc_GHYD_294_MONOMER or MetaCyc_GHYD_935_MONOMER or MetaCyc_GHYD_1626_MONOMER or MetaCyc_GHYD_2062_MONOMER.
- 2 H(+) + 3-oxocholest-4-en-26-oate + CoA + ATP ⇌ diphosphate(3-) + AMP + 3-oxocholest-4-en-26-oyl-CoA in the intracellular. MNXR62670_i (EC 6.2.1.3), encoded by MetaCyc_GHYD_266_MONOMER or MetaCyc_GHYD_293_MONOMER or MetaCyc_GHYD_294_MONOMER or MetaCyc_GHYD_935_MONOMER or MetaCyc_GHYD_1626_MONOMER or MetaCyc_GHYD_2062_MONOMER.
- diphosphate(3-) + AMP + α-linolenoyl-CoA ⇌ CoA + ATP + alpha-linolenate in the intracellular. MNXR55347_i (EC 6.2.1.3), encoded by MetaCyc_GHYD_266_MONOMER or MetaCyc_GHYD_293_MONOMER or MetaCyc_GHYD_294_MONOMER or MetaCyc_GHYD_935_MONOMER or MetaCyc_GHYD_1626_MONOMER or MetaCyc_GHYD_2062_MONOMER.
- diphosphate(3-) + AMP + 3-[(3aS,4S,7aS)-7a-methyl-1,5-dioxo-octahydro-1H-inden-4-yl]propanoyl-CoA ⇌ CoA + ATP + 9,17-dioxo-1,2,3,4,10,19-hexanorandrostan-5-oate in the intracellular. MNXR22341_i (EC 6.2.1.3), encoded by MetaCyc_GHYD_266_MONOMER or MetaCyc_GHYD_293_MONOMER or MetaCyc_GHYD_294_MONOMER or MetaCyc_GHYD_935_MONOMER or MetaCyc_GHYD_1626_MONOMER or MetaCyc_GHYD_2062_MONOMER.
- diphosphate(3-) + AMP + a 3-methyl-branched 2,3,4-saturated fatty acyl-CoA ⇌ CoA + ATP + a 3-methyl-branched 2,3,4-saturated fatty acid in the intracellular. MNXR64141_i (EC 6.2.1.-), encoded by MetaCyc_GHYD_266_MONOMER or MetaCyc_GHYD_293_MONOMER or MetaCyc_GHYD_294_MONOMER or MetaCyc_GHYD_935_MONOMER or MetaCyc_GHYD_1626_MONOMER or MetaCyc_GHYD_2062_MONOMER.
- diphosphate(3-) + AMP + linoleoyl-CoA(4-) ⇌ CoA + linoleate + ATP in the intracellular. MNXR2015_i (EC 6.2.1.3), encoded by MetaCyc_GHYD_266_MONOMER or MetaCyc_GHYD_293_MONOMER or MetaCyc_GHYD_294_MONOMER or MetaCyc_GHYD_935_MONOMER or MetaCyc_GHYD_1626_MONOMER or MetaCyc_GHYD_2062_MONOMER.
- a 2-methyl branched 2,3,4-saturated fatty acid: + CoA + ATP ⇌ a 2-methyl branched 2,3,4-saturated fatty acyl-CoA: + diphosphate(3-) + AMP in the intracellular. RXN66-483, encoded by MetaCyc_GHYD_266_MONOMER or MetaCyc_GHYD_293_MONOMER or MetaCyc_GHYD_294_MONOMER or MetaCyc_GHYD_935_MONOMER or MetaCyc_GHYD_1626_MONOMER or MetaCyc_GHYD_2062_MONOMER.
- diphosphate(3-) + AMP + octanoyl-CoA(4-) ⇌ CoA + ATP + octanoate in the intracellular. MNXR2041_i (EC 6.2.1.2, 6.2.1.3), encoded by MetaCyc_GHYD_266_MONOMER or MetaCyc_GHYD_293_MONOMER or MetaCyc_GHYD_294_MONOMER or MetaCyc_GHYD_935_MONOMER or MetaCyc_GHYD_1626_MONOMER or MetaCyc_GHYD_2062_MONOMER.
- diphosphate(3-) + RNA ⇌ RNA + ribonucleoside triphosphate in the intracellular. MNXR14612_i (EC 2.7.7.48, 2.7.7.6), encoded by MetaCyc_GHYD_355_MONOMER or MetaCyc_GHYD_356_MONOMER or MetaCyc_GHYD_453_MONOMER or MetaCyc_GHYD_739_MONOMER.
- RNA + ribonucleoside diphosphate ⇌ RNA + phosphate in the intracellular. MNXR17217_i (EC 2.7.7.56, 2.7.7.8), encoded by MetaCyc_GHYD_1745_MONOMER or MetaCyc_GHYD_2246_MONOMER or MetaCyc_GHYD_1388_MONOMER.
- RNA + H2O ⇌ a 3' phosphooligonucleotide + nucleoside 3'-phosphate in the intracellular. MNXR61660_i (EC 3.1.27.1, 3.1.27.5), encoded by MetaCyc_GHYD_1602_MONOMER.
- H(+) + ATP + ribonucleoside diphosphate ⇌ ribonucleoside triphosphate + ADP in the intracellular. ATP:nucleoside-diphosphate phosphotransferase (EC 2.7.4.6), encoded by MetaCyc_GHYD_1683_MONOMER.
- 2'-deoxyribonucleoside triphosphate + DNA ⇌ diphosphate(3-) + DNA in the intracellular. Deoxynucleoside triphosphate:DNA deoxynucleotidyltransferase (EC 2.7.7.31, 2.7.7.49, 2.7.7.7), encoded by MetaCyc_GHYD_2_MONOMER or MetaCyc_GHYD_172_MONOMER or MetaCyc_GHYD_177_MONOMER or MetaCyc_GHYD_246_MONOMER or MetaCyc_GHYD_974_MONOMER or MetaCyc_GHYD_1048_MONOMER or MetaCyc_GHYD_1485_MONOMER or MetaCyc_GHYD_1492_MONOMER or MetaCyc_GHYD_1500_MONOMER or MetaCyc_GHYD_1669_MONOMER or MetaCyc_GHYD_2026_MONOMER.
- DNA ⇌ DNA + a nucleoside monophosphate in the intracellular. MNXR36846_i (EC 3.1.11.2), encoded by MetaCyc_GHYD_1929_MONOMER.
- a nucleoside monophosphate ⇌ RNase II degradation substrate mRNA in the intracellular. MNXR36848_i (EC 3.1.13.1), encoded by MetaCyc_GHYD_1602_MONOMER.
- a tRNA precursor with a 5' extension and a long 3' trailer ⇌ a tRNA precursor with a 5' extension and a short 3' extension + a nucleoside monophosphate in the intracellular. MNXR37998_i (EC 3.1.13.1), encoded by MetaCyc_GHYD_1602_MONOMER.
- a tRNA precursor with a 5' extension and a short 3' extension ⇌ a single-stranded RNA + a tRNA precursor with a short 3' extension in the intracellular. MNXR19665_i (EC 3.1.26.5), encoded by MetaCyc_GHYD_1602_MONOMER or MetaCyc_GHYD_2258_MONOMER.
- RNase III mRNA processing substrate ⇌ RNase III processing product mRNA + 2 a single-stranded RNA in the intracellular. MNXR19663_i (EC 3.1.26.3), encoded by MetaCyc_GHYD_1457_MONOMER or MetaCyc_GHYD_1602_MONOMER.
- a tRNA precursor with a 5' extension ⇌ a single-stranded RNA + an uncharged tRNA in the intracellular. MNXR24308_i (EC 3.1.26.5), encoded by MetaCyc_GHYD_1602_MONOMER or MetaCyc_GHYD_2258_MONOMER.
- RNase E degradation substrate mRNA ⇌ a single-stranded RNA in the intracellular. MNXR19661_i (EC 3.1.26.12), encoded by MetaCyc_GHYD_1602_MONOMER or MetaCyc_GHYD_1682_MONOMER.
- RNase E mRNA processing substrate ⇌ RNase E processing product mRNA + a single-stranded RNA in the intracellular. MNXR24321_i (EC 3.1.26.12), encoded by MetaCyc_GHYD_1602_MONOMER or MetaCyc_GHYD_1682_MONOMER.
- 5S rRNA + 2 a single-stranded RNA ⇌ 9S rRNA in the intracellular. MNXR24322_i (EC 3.1.26.12), encoded by MetaCyc_GHYD_1602_MONOMER or MetaCyc_GHYD_1682_MONOMER.
- RNase G degradation substrate mRNA ⇌ 2 a single-stranded RNA in the intracellular. MNXR24323_i (EC 3.1.26.12), encoded by MetaCyc_GHYD_1602_MONOMER or MetaCyc_GHYD_1682_MONOMER.
- ribonucleoside diphosphate + an uncharged tRNA ⇌ a tRNA precursor with a short 3' extension + phosphate in the intracellular. MNXR38000_i (EC 2.7.7.56), encoded by MetaCyc_GHYD_1745_MONOMER or MetaCyc_GHYD_2246_MONOMER.
- a tRNA precursor with a short 3' extension ⇌ an uncharged tRNA + a nucleoside monophosphate in the intracellular. MNXR38002_i (EC 3.1.13.5), encoded by MetaCyc_GHYD_1320_MONOMER.
- RNase R degradation substrate RNA: + H2O ⇌ a nucleoside monophosphate + a diribonucleotide: in the intracellular. RXN0-7023, encoded by MetaCyc_GHYD_1572_MONOMER or MetaCyc_GHYD_1573_MONOMER.
- DNA ⇌ a nucleoside monophosphate in the intracellular. MNXR37948_i (EC 3.1.11.-), encoded by MetaCyc_GHYD_1500_MONOMER.
- H2O + a RNA-DNA hybrid ⇌ DNA + a nucleoside monophosphate in the intracellular. MNXR61655_i (EC 3.1.26.4), encoded by MetaCyc_GHYD_1436_MONOMER.
- H2O + single-stranded DNA ⇌ a single-stranded oligodeoxyribonucleotide + a nucleoside monophosphate in the intracellular. MNXR61637_i (EC 3.1.11.6), encoded by MetaCyc_GHYD_839_MONOMER or MetaCyc_GHYD_840_MONOMER.
- H2O + oligonucleotide ⇌ a nucleoside monophosphate in the intracellular. MNXR61639_i (EC 3.1.13.3), encoded by MetaCyc_GHYD_1727_MONOMER.
- a tRNA precursor with a 5' extension and a long 3' trailer ⇌ a tRNA precursor with a 5' extension + a nucleoside monophosphate in the intracellular. MNXR37944_i (EC 3.1.13.1), no gene assigned.
- ribonucleoside diphosphate + a tRNA precursor with a 5' extension ⇌ a tRNA precursor with a 5' extension and a short 3' extension + phosphate in the intracellular. MNXR37999_i (EC 2.7.7.56), encoded by MetaCyc_GHYD_1745_MONOMER or MetaCyc_GHYD_2246_MONOMER.
- a polycistronic tRNA precursor ⇌ a tRNA precursor with a 5' extension and a short 3' extension + a polycistronic tRNA precursor in the intracellular. MNXR24313_i (EC 3.1.26.12), encoded by MetaCyc_GHYD_1602_MONOMER or MetaCyc_GHYD_1682_MONOMER.
- a tRNA precursor with a 5' extension and a short 3' extension ⇌ a tRNA precursor with a 5' extension + a nucleoside monophosphate in the intracellular. MNXR38001_i (EC 3.1.13.5), encoded by MetaCyc_GHYD_1320_MONOMER.
- a nucleoside monophosphate + polynucleotide ⇌ a tRNA precursor in the intracellular. MNXR61640_i (EC 3.1.13.5), encoded by MetaCyc_GHYD_1320_MONOMER.
- a polycistronic tRNA precursor ⇌ a polycistronic tRNA precursor + a tRNA precursor with a 5' extension and a long 3' trailer in the intracellular. MNXR24306_i (EC 3.1.26.12), encoded by MetaCyc_GHYD_1602_MONOMER or MetaCyc_GHYD_1682_MONOMER.
- ATP + DNA ⇌ ADP + a double stranded DNA with 5'-terminal phosphate + phosphate in the intracellular. MNXR36856_i (EC 3.1.21.3), encoded by MetaCyc_GHYD_2184_MONOMER or MetaCyc_GHYD_2185_MONOMER or MetaCyc_GHYD_2186_MONOMER.
- H2O + DNA ⇌ a double stranded DNA with 5'-terminal phosphate in the intracellular. MNXR61646_i (EC 3.1.21.4, 3.1.21.5), encoded by MetaCyc_GHYD_717_MONOMER.
- DNA + 2,6-diamino-5-formamido-4-hydroxypyrimidine ⇌ a DNA containing ring-opened 7-methylguanine + H2O in the intracellular. MNXR36914_i (EC 3.2.2.23), encoded by MetaCyc_GHYD_1456_MONOMER.
- H2O + DNA ⇌ a 5'-phospho terminated DNA + a 3'-hydroxy terminated DNA in the intracellular. MNXR61647_i (EC 3.1.21.7), encoded by MetaCyc_GHYD_775_MONOMER.
- H(+) + diphosphate(3-) + GTP ⇌ H(+) + guanosine 3'-diphosphate 5'-triphosphate + H2O in the intracellular. MNXR63945_i (EC 3.1.7.2), encoded by MetaCyc_GHYD_1272_MONOMER.
- a biotinylated [BCCP monomer] + diphosphate(3-) + AMP ⇌ a [biotin-carboxyl-carrier protein monomer] + ATP + biotin in the intracellular. MNXR20176_i (EC 6.3.4.15), encoded by MetaCyc_GHYD_566_MONOMER.
- diphosphate(3-) + AMP + [propionyl-CoA:carbon-dioxide ligase (ADP-forming)] ⇌ apo-[propionyl-CoA:carbon-dioxide ligase (ADP-forming)] + ATP + biotin in the intracellular. Biotin:apo-[propionyl-CoA:carbon-dioxide ligase (ADP-forming)] (EC 6.3.4.10), encoded by MetaCyc_GHYD_566_MONOMER.
- ATP + biotin + a calmodulin L-lysine ⇌ diphosphate(3-) + AMP + [3-methylcrotonoyl-CoA:carbon-dioxide ligase(ADP-forming)] in the intracellular. Biotin:apo[methylmalonyl-CoA:pyruvate carboxyltransferase] ligase (AMP-forming) (EC 6.3.4.11, 6.3.4.9), encoded by MetaCyc_GHYD_566_MONOMER.
- diphosphate(3-) + AMP + [methylmalonyl-CoA:pyruvate carboxytransferase] ⇌ a apo-[methylmalonyl-CoA:pyruvate carboxytransferase] + ATP + biotin in the intracellular. MNXR20058_i (EC 6.3.4.9), encoded by MetaCyc_GHYD_566_MONOMER.
- Dimethylallyl diphosphate + polynucleotide ⇌ diphosphate(3-) + a tRNA containing N6-dimethylallyladenosine in the intracellular. MNXR63935_i (EC 2.5.1.75), encoded by MetaCyc_GHYD_1364_MONOMER.
- H(+) + MoO2-molybdopterin cofactor + GTP ⇌ diphosphate(3-) + Mo(VI)-molybdopterin guanine dinucleotide in the intracellular. MNXR63860_i (EC 2.7.7.77), encoded by MetaCyc_GHYD_412_MONOMER.
- H(+) + 2-iminoacetate + hydrogen peroxide ⇌ glycine + dioxygen in the intracellular. MNXR22261_i (EC 1.4.3.19), encoded by MetaCyc_GHYD_33_MONOMER.
- glycine + a [glycine-cleavage complex H protein] N6-lipoyl-L-lysine ⇌ a [glycine-cleavage complex H protein] N6-aminomethyldihydrolipoyl-L-lysine + CO(2) in the intracellular. MNXR20389_i (EC 1.4.4.2), no gene assigned.
- CoA + oxidized ferredoxin + 5-chloro-4-hydroxy-2-oxopentanoate ⇌ 4-chloro-3-hydroxybutyryl-CoA + CO(2) + reduced ferredoxin in the intracellular. MNXR62453_i (EC 4.1.1.-), no gene assigned.
- 4-chloro-3-hydroxybutyryl-CoA ⇌ 4-chloro-crotonyl-CoA + H2O in the intracellular. MNXR21671_i (EC 4.2.1.-), no gene assigned.
- D-threo-isocitrate(3-) + NADP(+) ⇌ CO(2) + 2-oxoglutarate + NADPH in the intracellular. MNXR3069_i (EC 1.1.1.42), encoded by MetaCyc_GHYD_537_MONOMER.
- D-threo-isocitrate(3-) + NAD(+) ⇌ NADH(2-) + CO(2) + 2-oxoglutarate in the intracellular. MNXR3068_i (EC 1.1.1.286, 1.1.1.41), encoded by MetaCyc_GHYD_537_MONOMER.
- 2 H(+) + L-2-amino-3-oxobutanoate ⇌ ammonioacetone + CO(2) in the intracellular. R03758 (EC 1.1.1.103), no gene assigned.
- H(+) + NADH(2-) + 5-chloro-5-deoxy-D-ribono-γ-lactone ⇌ 5-chloro-5-deoxy-D-ribose + NAD(+) in the intracellular. MNXR21665_i, no gene assigned.
- 5-chloro-5-deoxy-D-ribose + phosphate ⇌ 5-chloro-5-deoxyribose 1-phosphate + H2O in the intracellular. MNXR21668_i (EC 3.1.3.-), no gene assigned.
- 5'-chloro-5'-deoxyadenosine + phosphate ⇌ 5-chloro-5-deoxyribose 1-phosphate + adenine in the intracellular. MNXR21667_i (EC 2.4.2.1), encoded by MetaCyc_GHYD_182_MONOMER.
- 5'-deoxy-5'-fluoroadenosine + phosphate ⇌ 5-fluoro-5-deoxy-D-ribose-1-phosphate + adenine in the intracellular. MNXR21687_i (EC 2.4.2.1), encoded by MetaCyc_GHYD_182_MONOMER.
- 5-fluoro-5-deoxy-D-ribose-1-phosphate ⇌ 5-fluoro-5-deoxy-d-ribulose-1-phosphate in the intracellular. MNXR21688_i (EC 5.3.1.-), no gene assigned.
- fluoroacetaldehyde + glycerone phosphate ⇌ 5-fluoro-5-deoxy-d-ribulose-1-phosphate in the intracellular. MNXR21689_i, no gene assigned.
- H2O + adenosine ⇌ adenine + aldehydo-D-ribose in the intracellular. MNXR20082_i (EC 3.2.2.7), encoded by MetaCyc_GHYD_1390_MONOMER.
- beta-D-ribose ⇌ aldehydo-D-ribose in the intracellular. MNXR24255_i, no gene assigned.
- H2O + cytidine ⇌ aldehydo-D-ribose + cytosine in the intracellular. MNXR5507_i (EC 3.2.2.-), no gene assigned.
- H(+) + ribose-1-arsenate + dihydrolipoate ⇌ lipoate + aldehydo-D-ribose + arsenite(1-) in the intracellular. MNXR22786_i, encoded by MetaCyc_GHYD_862_MONOMER.
- H2O + uridine ⇌ uracil + aldehydo-D-ribose in the intracellular. MNXR6175_i (EC 3.2.2.3), encoded by MetaCyc_GHYD_1657_MONOMER.
- H2O + guanosine ⇌ aldehydo-D-ribose + guanine in the intracellular. MNXR24172_i (EC 3.2.2.1), no gene assigned.
- H(+) + ADP + D-ribose 5-phosphate ⇌ aldehydo-D-ribose + ATP in the intracellular. MNXR62118_i (EC 2.7.1.15), encoded by MetaCyc_GHYD_560_MONOMER.
- uracil + an AP(apurinic or apyrimidinic) site created by glycosylic bond cleavage ⇌ a DNA with uracil in the intracellular. MNXR24137_i (EC 3.2.2.27), encoded by MetaCyc_GHYD_1036_MONOMER.
- H2O + arsenite(1-) + an oxidized glutaredoxin ⇌ a reduced glutaredoxin + arsenate(2-) in the intracellular. MNXR24028_i (EC 1.20.4.1), encoded by MetaCyc_GHYD_862_MONOMER.
- purine ribonucleoside + arsenate(2-) ⇌ ribose-1-arsenate + purine nucleobase in the intracellular. MNXR37677_i (EC 2.4.2.1), encoded by MetaCyc_GHYD_182_MONOMER.
- a purine 2'-deoxyribonucleoside: + phosphate ⇌ purine nucleobase + 2-deoxy-alpha-D-ribose 1-phosphate(2-) in the intracellular. RXN-14029, encoded by MetaCyc_GHYD_182_MONOMER.
- purine ribonucleoside + phosphate ⇌ alpha-D-ribose 1-phosphate(2-) + purine nucleobase in the intracellular. MNXR37237_i (EC 2.4.2.1), encoded by MetaCyc_GHYD_182_MONOMER.
- H(+) + NADH(2-) + ketone ⇌ a secondary alcohol + NAD(+) in the intracellular. Secondary_alcohol:NAD+ oxidoreductase (EC 1.1.1.1, 1.1.1.-), encoded by MetaCyc_GHYD_1990_MONOMER or MetaCyc_GHYD_2013_MONOMER.
- H(+) + NADH(2-) + a trans-octadec-2-enoyl-[acp] ⇌ a stearoyl-[acp] + NAD(+) in the intracellular. MNXR23934_i (EC 1.3.1.9), no gene assigned.
- H2O + a stearoyl-[acp] ⇌ H(+) + stearate + holo-[acyl-carrier protein] in the intracellular. MNXR63775_i (EC 3.1.2.14), no gene assigned.
- H(+) + NADH(2-) + 3-methylthiopropanal ⇌ 3-methylthiopropanol + NAD(+) in the intracellular. MNXR22914_i (EC 1.1.1.1), encoded by MetaCyc_GHYD_1990_MONOMER.
- 5 H(+) + NADH(2-) + 2 reduced ferredoxin ⇌ 2 oxidized ferredoxin + NAD(+) + 2 H2 in the intracellular. hydrogen:NAD+, ferredoxin oxidoreductase (EC 1.12.1.4), encoded by MetaCyc_GHYD_576_MONOMER.
- reduced ferredoxin + an oxidized plastocyanin ⇌ oxidized ferredoxin + hnu + a reduced plastocyanin in the intracellular. plastocyanin:ferredoxin oxidoreductase (light-dependent) (EC 1.97.1.12), no gene assigned.
- 2 H(+) + reduced ferredoxin ⇌ oxidized ferredoxin + H2 in the intracellular. hydrogen:ferredoxin oxidoreductase (EC 1.12.7.2, 1.12.99.-), encoded by MetaCyc_GHYD_576_MONOMER.